Path2Models BMID000000142468: Naphthalene degradation
Organism: Escherichia coli P12b
3 reactions and 4 genes.
The model assigns no subsystems; reactions are grouped by the KEGG pathway of their KEGG reaction, so a group may be only a fragment of its pathway. Arrows are two-way because the pipeline did not curate directions.

- H(+) + NADH(2-) + 1-naphthaldehyde ⇌ (1-naphthyl)methanol + NAD(+) in the intracellular. 1-hydroxymethylnaphthalene:NAD+ oxidoreductase (EC 1.1.1.1), encoded by P12B_c0378 or P12B_c1651 or P12B_c1899 or P12B_c3718.
- H(+) + NADH(2-) + 2-naphthaldehyde ⇌ (2-naphthyl)methanol + NAD(+) in the intracellular. (2-naphthyl)methanol:NAD+ oxidoreductase (EC 1.1.1.1, 1.1.1.90), encoded by P12B_c0378 or P12B_c1651 or P12B_c1899 or P12B_c3718.
- 2 H(+) + NADH(2-) + salicylate ⇌ salicylaldehyde + H2O + NAD(+) in the intracellular. salicylaldehyde:NAD+ oxidoreductase (EC 1.2.1.-, 1.2.1.65), no gene assigned.

Genes: P12B_c0378, P12B_c1651, P12B_c1899, P12B_c3718